One subsystem of AGORA2 Staphylococcus aureus M0306, a genome-scale metabolic model of Staphylococcus aureus M0306, version 2.01: 5 reactions and 5 genes.

1. Hydroxymethylglutaryl CoA synthase, EC 2.3.3.10
   Coenzyme A + proton + Hydroxymethylglutaryl-CoA <=> Acetoacetyl-CoA + Acetyl-CoA + Water  (cytosol)
   Genes: UGQ_RS16575

2. Mevalonate Kinase (ATP) Cytosol
   ATP + (R)-mevalonate => (R)-5-phosphonatomevalonate(3-) + ADP + proton  (cytosol)
   Genes: UGQ_RS06640

3. Phosphomevalonate Kinase, Cytosol
   (R)-5-phosphonatomevalonate(3-) + ATP => (R)-5-Diphosphomevalonate + ADP  (cytosol)
   Genes: UGQ_RS06650

4. Diphosphomevalonate Decarboxylase, Cytosol
   (R)-5-Diphosphomevalonate + ATP => ADP + Carbon dioxide + Isopentenyl diphosphate + hydrogenphosphate  (cytosol)
   Genes: UGQ_RS06645

5. Isopentenyl-Diphosphate D-Isomerase, EC 5.3.3.2
   Isopentenyl diphosphate <=> Dimethylallyl diphosphate  (cytosol)
   Genes: UGQ_RS15595

Subsystem: Squalene and cholesterol synthesis